A KEGG organism pathway
Organism: Staphylococcus aureus subsp. aureus COL (MRSA) (Prokaryotes > Bacteria > Bacilli > Staphylococcus)
Projected from a reference pathway through KEGG orthologs, so not all of it need apply to this organism.

[Interactions and regulation (reference wiring, genes placed by orthology)]
- Polymyxin B (INN) activates SACOL0717 [graS].
- SACOL0717 [graS] activates SACOL0716 [graR].
- SACOL0716 [graR] induces expression of dltA, dltB, dltC, dltD, fmtC, SACOL0718 [vraF] and SACOL0720 [vraG].
- dltD binds dltB.
- aur inhibits LL-37.
- SACOL0720 [vraG] binds SACOL0718 [vraF].
- dltC binds D-Alanine.

[Genes]
- SACOL1687: N-acetylmuramoyl-L-alanine amidase, family 3 [K01448; EC 3.5.1.28]
- SACOL1777: serine protease HtrA, putative [K04771; EC 3.4.21.107]
- SACOL0717: sensor histidine kinase [K19077; EC 2.7.13.3]
- SACOL0716: DNA-binding response regulator [K19078]
- dltA (SACOL0935): D-alanine-activating enzyme/D-alanine-D-alanyl carrier protein ligase [K03367; EC 6.1.1.13]
- dltB (SACOL0936): DltB protein [K03739]
- dltC (SACOL0937): D-alanyl carrier protein [K14188; EC 6.1.1.13]
- dltD (SACOL0938): DltD protein [K03740]
- fmtC (SACOL1396): fmtC protein [K14205; EC 2.3.2.3]
- SACOL0718: ABC transporter, ATP-binding protein [K19079]
- SACOL0720: ABC transporter, permease protein [K19080]
- aur (SACOL2659): zinc metalloproteinase aureolysin [K01401; EC 3.4.24.29]

Name of this pathway: Cationic antimicrobial peptide (CAMP) resistance - Staphylococcus aureus subsp. aureus COL (MRSA)
KEGG pathway sac01503
Class: Human Diseases > Drug resistance: antimicrobial

[Modules complete in this genome]
- Cationic antimicrobial peptide (CAMP) resistance, dltABCD operon (M00725)
- Cationic antimicrobial peptide (CAMP) resistance, lysyl-phosphatidylglycerol (L-PG) synthase MprF (M00726)
- Cationic antimicrobial peptide (CAMP) resistance, VraFG transporter (M00730)
